No description (dengxiao01/model_contorl): Histidine metabolism
Organism: Geobacter metallireducens GS-15
8 reactions and 9 genes.
The model file names no subsystems; reactions are grouped by the subsystem or pathway that their identifiers have in BiGG, VMH, KEGG or MetaCyc, so a group may be only a fragment of its pathway.

- 2 NADH + L-histidine + 3 H(+) <-> L-histidinol + 2 NAD(+) + H2O in the generic compartment 1. mnxr100587 (EC 1.1.1.23), encoded by hisD;Gmet_0384.
- D-erythro-1-(imidazol-4-yl)glycerol 3-phosphate <-> 3-(imidazol-4-yl)-2-oxopropyl phosphate + H2O in the generic compartment 1. mnxr100813 (EC 4.2.1.19), encoded by hisB;Gmet_0386.
- 3-(imidazol-4-yl)-2-oxopropyl phosphate + L-glutamate <-> L-histidinol phosphate + 2-oxoglutarate in the generic compartment 1. mnxr95852 (EC 2.6.1.9), encoded by hisC;Gmet_0385.
- 1-(5-phospho-beta-D-ribosyl)-5-[(5-phospho-beta-D-ribosylamino)methylideneamino]imidazole-4-carboxamide <-> 5-[(5-phospho-1-deoxy-D-ribulos-1-ylimino)methylamino]-1-(5-phospho-beta-D-ribosyl)imidazole-4-carboxamide in the generic compartment 1. mnxr103169 (EC 5.3.1.16), encoded by hisA;Gmet_0388.
- 5-amino-1-(5-phospho-beta-D-ribosyl)imidazole-4-carboxamide + D-erythro-1-(imidazol-4-yl)glycerol 3-phosphate + H(+) + L-glutamate <-> 5-[(5-phospho-1-deoxy-D-ribulos-1-ylimino)methylamino]-1-(5-phospho-beta-D-ribosyl)imidazole-4-carboxamide + L-glutamine in the generic compartment 1. mnxr188249 (EC 2.4.2.-, 4.1.3.-, 4.3.2.10), encoded by hisH;Gmet_0387 or hisF;Gmet_0389.
- 1-(5-phospho-beta-D-ribosyl)-5-[(5-phospho-beta-D-ribosylamino)methylideneamino]imidazole-4-carboxamide <-> 1-(5-phospho-beta-D-ribosyl)-5'-AMP + H2O in the generic compartment 1. mnxr146119 (EC 3.5.4.19), encoded by hisI;Gmet_1897.
- diphosphate + H(+) + 1-(5-phospho-beta-D-ribosyl)-5'-AMP <-> 1-(5-phospho-beta-D-ribosyl)-ATP + H2O in the generic compartment 1. mnxr146121 (EC 3.6.1.31), encoded by hisE;Gmet_0390.
- 5-phospho-alpha-D-ribose 1-diphosphate + ATP <-> diphosphate + 1-(5-phospho-beta-D-ribosyl)-ATP in the generic compartment 1. mnxr153057 (EC 2.4.2.17), encoded by hisG;Gmet_0383.

Genes: hisD;Gmet_0384, hisB;Gmet_0386, hisA;Gmet_0388, hisI;Gmet_1897, hisE;Gmet_0390, hisG;Gmet_0383, hisH;Gmet_0387, hisF;Gmet_0389, hisC;Gmet_0385